# Ubiquinone and other terpenoid-quinone biosynthesis - Streptomyces sp. FR-008
KEGG pathway stfr00130
Organism: Streptomyces sp. FR-008 (Prokaryotes > Bacteria > Actinomycetota > Streptomyces)
Genes are placed on KEGG's reference pathway by orthology. The organism may not use every step.
Only part of this genome's gene assignments is listed here.
Class: Metabolism > Metabolism of cofactors and vitamins

Menaquinone biosynthesis, futalosine pathway (module M00930, partly present)
1. Chorismate => 3-[(1-Carboxyvinyl)oxy]benzoate. Reaction R10666.
2. 3-[(1-Carboxyvinyl)oxy]benzoate => 6-Amino-6-deoxyfutalosine. S-Adenosyl-L-methionine + 3-[(1-Carboxyvinyl)oxy]benzoate + H2O <=> 6-Amino-6-deoxyfutalosine + L-Methionine + HCO3- (R10667, EC 2.5.1.120). Catalysed by aminodeoxyfutalosine synthase: SFR_4226.
3. 6-Amino-6-deoxyfutalosine => Futalosine. 6-Amino-6-deoxyfutalosine + H2O <=> Futalosine + Ammonia (R10695, EC 3.5.4.40). Catalysed by aminodeoxyfutalosine deaminase: SFR_1554.
4. Futalosine => Dehypoxanthine futalosine. Futalosine + H2O <=> Dehypoxanthine futalosine + Hypoxanthine (R08587, EC 3.2.2.26). Catalysed by futalosine hydrolase: SFR_2892.
5. Dehypoxanthine futalosine => Cyclic dehypoxanthine futalosine. Dehypoxanthine futalosine + S-Adenosyl-L-methionine <=> Cyclic dehypoxanthine futalosine + 5'-Deoxyadenosine + L-Methionine (R08588, EC 1.21.98.1). Catalysed by cyclic dehypoxanthinyl futalosine synthase: SFR_4281.
6. Cyclic dehypoxanthine futalosine => 1,4-Dihydroxy-6-naphthoate. Cyclic dehypoxanthine futalosine <=> 1,4-Dihydroxy-6-naphthoate + Glycerone (R08589, EC 4.1.99.29). Catalysed by 5,8-dihydroxy-2-naphthoate synthase: SFR_2893.

Further reactions
  4-Hydroxy-3-polyprenylbenzoate => 2-Polyprenylphenol. 2-Polyprenylphenol + CO2 <=> 4-Hydroxy-3-polyprenylbenzoate (R04985, EC 4.1.1.98). Catalysed by flavin prenyltransferase: SFR_4223.
  Phylloquinone => Phylloquinol. Phylloquinone + NADH + H+ <=> Phylloquinol + NAD+ (R03816, EC 1.6.5.2). Catalysed by NAD(P)H dehydrogenase (quinone): SFR_4056.
  Menaquinone => Menaquinol. Menaquinone + H+ + NADH <=> Menaquinol + NAD+ (R02964, EC 1.6.5.2). Catalysed by NAD(P)H dehydrogenase (quinone): SFR_4056.
